One subsystem of filtered-Reactions.tbl (DriesClose/Validation-PaRMMoSaHN), a genome-scale metabolic model of an organism or community that the file does not name: 20 reactions and 6 genes.

1. Ethanol:NAD+ oxidoreductase, EC 1.1.1.1
   NAD + Ethanol <=> H+ + NADH + Acetaldehyde  (cytosol)
   Genes: MAHDIM_12250

2. (2R,3S)-3-methylmalate:NAD+ oxidoreductase, EC 1.1.1.85
   NAD + D-erythro-3-Methylmalate => CO2 + NADH + 2-Oxobutyrate  (cytosol)
   Genes: MAHDIM_06870

3. Glycerol:NAD+ oxidoreductase, EC 1.1.1.1
   NAD + Glycerol <=> H+ + NADH + D-Glyceraldehyde  (cytosol)
   Genes: MAHDIM_01965 or MAHDIM_02315 or MAHDIM_07010 or MAHDIM_10890 or MAHDIM_12250

4. Retinol:NAD+ oxidoreductase, EC 1.1.1.1
   NAD + Retinol <=> H+ + NADH + Retinal  (cytosol)
   Genes: MAHDIM_12250

5. Propane-1,3-diol:NAD+ 1-oxidoreductase, EC 1.1.1.1
   H+ + NADH + Propanal <=> NAD + Optal  (cytosol)
   Genes: MAHDIM_12250

6. Phenylethylalcohol:NAD+ oxidoreductase, EC 1.1.1.1
   NAD + 2-phenylethanol <=> H+ + NADH + alpha-Tolualdehyde  (cytosol)
   Genes: MAHDIM_12250

7. 4-Hydroxyphenylethanol:NAD+ oxidoreductase, EC 1.1.1.1
   NAD + Tyrosol <=> H+ + NADH + 4-Hydroxyphenylacetaldehyde  (cytosol)
   Genes: MAHDIM_12250

8. 3-Isopropylmalate:NAD+ oxidoreductase, EC 1.1.1.85
   NAD + 3-Isopropylmalate <=> H+ + NADH + 2-isopropyl-3-oxosuccinate  (cytosol)
   Genes: MAHDIM_06870

9. rxn03282, EC 1.1.1.1
   NAD + 5beta-Cholestane-3alpha,7alpha,26-triol <=> H+ + NADH + 3alpha,7alpha-Dihydroxy-5beta-cholestan-26-al  (cytosol)
   Genes: MAHDIM_12250

10. 3,4-Dihydroxyphenylethyleneglycol:NAD+ oxidoreductase, EC 1.1.1.1
   NAD + 3,4-Dihydroxyphenylethyleneglycol <=> H+ + NADH + 3,4-Dihydroxymandelaldehyde  (cytosol)
   Genes: MAHDIM_12250

11. 3-Methylbutanol:NAD(P) oxidoreductase, EC 1.1.1.1
   NAD + Isoamyl alcohol <=> H+ + NADH + 3-Methylbutanal  (cytosol)
   Genes: MAHDIM_12250

12. 1-hydroxymethylnaphthalene:NAD+ oxidoreductase, EC 1.1.1.1
   NAD + 1-Naphthalenemethanol <=> H+ + NADH + 1-Naphthaldehyde  (cytosol)
   Genes: MAHDIM_12250

13. (2-naphthyl)methanol:NAD+ oxidoreductase, EC 1.1.1.1
   NAD + (2-Naphthyl)methanol <=> H+ + NADH + 2-Naphthaldehyde  (cytosol)
   Genes: MAHDIM_12250

14. Trichloroethanol:NAD+ oxidoreductase, EC 1.1.1.1
   H+ + NADH + Chloral hydrate => H2O + NAD + Trichloroethanol  (cytosol)
   Genes: MAHDIM_12250

15. 3-isopropylmalate dehydrogenase, EC 1.1.1.85
   NAD + 3-Isopropylmalate => CO2 + NADH + 4MOP  (cytosol)
   Genes: MAHDIM_06870

16. alcophosphamide:NAD+ oxidoreductase, EC 1.1.1.1
   H+ + NADH + Aldophosphamide <=> NAD + Alcophosphamide  (cytosol)
   Genes: MAHDIM_12250

17. 2-phenyl-1,3-propanediol monocarbamate:NAD+ oxidoreductase, EC 1.1.1.1
   NAD + 2-Phenyl-1,3-propanediol monocarbamate <=> H+ + NADH + 3-Carbamoyl-2-phenylpropionaldehyde  (cytosol)
   Genes: MAHDIM_12250

18. 4-hydroxy-5-phenyltetrahydro-1,3-oxazin-2-one:NAD+ oxidoreductase, EC 1.1.1.1
   NAD + 4-Hydroxy-5-phenyltetrahydro-1,3-oxazin-2-one <=> H+ + NADH + 5-Phenyl-1,3-oxazinane-2,4-dione  (cytosol)
   Genes: MAHDIM_12250

19. trans-3-Chloro-2-propene-1-ol:NAD+ oxidoreductase, EC 1.1.1.1
   NAD + trans-3-Chloro-2-propene-1-ol <=> H+ + NADH + 3-Chloroallyl aldehyde  (cytosol)
   Genes: MAHDIM_12250

20. cis-3-Chloro-2-propene-1-ol:NAD+ oxidoreductase, EC 1.1.1.1
   NAD + cis-3-Chloro-2-propene-1-ol <=> H+ + NADH + cis-3-Chloroallyl aldehyde  (cytosol)
   Genes: MAHDIM_12250

Subsystem: butanol and isobutanol biosynthesis (engineered)